A KEGG organism pathway
Organism: Escherichia coli clone D i14 (Prokaryotes > Bacteria > Enterobacteria > Escherichia)
Derived from the reference map by orthology, which does not show that the pathway is active here.

Reactions
  D-Glucose 1-phosphate => dTDP-glucose. dTTP + D-Glucose 1-phosphate <=> Diphosphate + dTDP-glucose (R02328, EC 2.7.7.24). Catalysed by glucose-1-phosphate thymidylyltransferase: rffH (i14_4302).
  dTDP-glucose => dTDP-4-oxo-6-deoxy-D-glucose. dTDP-glucose <=> dTDP-4-oxo-6-deoxy-D-glucose + H2O (R06513, EC 4.2.1.46). Catalysed by dTDP-glucose 4,6-dehydratase: rffG (i14_4301).

Compounds on the reference map, across all species
D-Glucose 1-phosphate; dTDP-glucose; dTDP-4-amino-4,6-dideoxy-D-glucose; Acarbose; dTDP-4-oxo-6-deoxy-D-glucose; Validamycin A; 2-epi-5-epi-Valiolone; 2-epi-5-epi-Valiolone 7-phosphate; 5-epi-Valiolone 7-phosphate; 5-epi-Valiolone; 2-Keto-5-epi-valiolone; Valienone; Valienone 7-phosphate; Salbostatin; Cetoniacytone A; Validoxylamine A; alpha-D-Sedoheptulopyranose 7-phosphate; Acarbose 7IV-phosphate; 5-epi-Valiolol 7-phosphate; 1-epi-Valienol 7-phosphate; 1,7-Diphospho-1-epi-valienol; NDP-1-epi-valienol 7-phosphate; dTDP-acarviose-7-phosphate; 1-epi-Valienol 1-phosphate; NDP-1-epi-valienol; Salbostatin 6'-phosphate; Validamine 7-phosphate; Validone 7-phosphate; Validoxylamine A 7'-phosphate; 2-Amino-5-epi-valiolone; 2-Aminovalienone; Cetoniacytone B; Validamycin B; Valienol 1-phosphate; GDP-valienol; Valienol 7-phosphate

The pathway described above: Acarbose and validamycin biosynthesis - Escherichia coli clone D i14
KEGG pathway elc00525
Class: Metabolism > Biosynthesis of other secondary metabolites

Related pathways
  Pentose phosphate pathway; Amino sugar and nucleotide sugar metabolism
